Pseudoalteromonas_haloplanktis_TAC125_SEED_model (yw595/SEED): Lysine Biosynthesis DAP Pathway
Organism: Pseudoalteromonas translucida TAC125
7 reactions and 11 genes.

reaction | equation | compartment | EC | gene rule | PMID
rxn01973: N-Succinyl-LL-2,6-diaminoheptanedioate amidohydrolase | H2O + N-Succinyl-L-2,6-diaminopimelate <=> Succinate + LL-2,6-Diaminopimelate | cytosol | 3.5.1.18 | peg.1017 | -
rxn01974: LL-2,6-Diaminoheptanedioate 2-epimerase | LL-2,6-Diaminopimelate <=> meso-2,6-Diaminopimelate | cytosol | 5.1.1.7 | peg.172 | -
rxn00313: meso-2,6-Diaminoheptanedioate carboxy-lyase | H+ + meso-2,6-Diaminopimelate => CO2 + L-Lysine | cytosol | 4.1.1.20 | (peg.173) or (peg.262) | -
rxn03031: Succinyl-CoA:2,3,4,5-tetrahydropyridine-2,6-dicarboxylate | H2O + Succinyl-CoA + tetrahydrodipicolinate <=> CoA + N-Succinyl-L-2-amino-6-oxopimelate | cytosol | 2.3.1.117 | (peg.1223) or (peg.263) | -
rxn03087: N-Succinyl-L-2,6-diaminoheptanedioate:2-ocoglytarate | 2-Oxoglutarate + N-Succinyl-L-2,6-diaminopimelate <=> L-Glutamate + N-Succinyl-L-2-amino-6-oxopimelate | cytosol | 2.6.1.17 | (peg.278) or (peg.3354) | -
rxn02929: 2,3,4,5-Tetrahydrodipicolinate:NADP+ oxidoreductase | NADP + tetrahydrodipicolinate <=> NADPH + H+ + Dihydrodipicolinate | cytosol | 1.3.1.26 | peg.1673 | -
rxn01644: L-Aspartate-4-semialdehyde hydro-lyase (adding pyruvate and | Pyruvate + L-Aspartate4-semialdehyde => 2 H2O + H+ + Dihydrodipicolinate | cytosol | 4.2.1.52 | (peg.264) or (peg.3317) | -

Genes: peg.1017, peg.1223, peg.263, peg.1673, peg.173, peg.262, peg.278, peg.3354, peg.172, peg.264, peg.3317